A KEGG organism pathway
Organism: Escherichia coli O7:K1 IAI39 (ExPEC) (Prokaryotes > Bacteria > Enterobacteria > Escherichia)
The steps and any description are KEGG's general ones. This genome's genes are matched to them by orthology.

Reaction sequence 1:
Step 1: UDP-glucose => UDP-glucuronate. UDP-glucose + H2O + 2 NAD+ <=> UDP-glucuronate + 2 NADH + 2 H+ (R00286, EC 1.1.1.22). Catalysed by UDPglucose 6-dehydrogenase: ugd (ECIAI39_0990).
Step 2: UDP-glucuronate => UDP-L-Ara4O. UDP-glucuronate + NAD+ <=> UDP-L-Ara4O + CO2 + NADH + H+ (R07658, EC 1.1.1.305). Catalysed by UDP-4-amino-4-deoxy-L-arabinose formyltransferase / UDP-glucuronic acid dehydrogenase (UDP-4-keto-hexauronic acid decarboxylating): yfbG (ECIAI39_2402).
Step 3: UDP-L-Ara4O => UDP-L-Ara4N. UDP-L-Ara4O + L-Glutamate <=> UDP-L-Ara4N + 2-Oxoglutarate (R07659, EC 2.6.1.87). Catalysed by UDP-4-amino-4-deoxy-L-arabinose-oxoglutarate aminotransferase: yfbE (ECIAI39_2400).
Step 4: UDP-L-Ara4N => UDP-L-Ara4FN. 10-Formyltetrahydrofolate + UDP-L-Ara4N <=> Tetrahydrofolate + UDP-L-Ara4FN (R07660, EC 2.1.2.13). Catalysed by UDP-4-amino-4-deoxy-L-arabinose formyltransferase / UDP-glucuronic acid dehydrogenase (UDP-4-keto-hexauronic acid decarboxylating): yfbG.
Step 5: UDP-L-Ara4FN => Undecaprenyl phosphate alpha-L-Ara4FN. UDP-L-Ara4FN + di-trans,poly-cis-Undecaprenyl phosphate <=> Undecaprenyl phosphate alpha-L-Ara4FN + UDP (R07661, EC 2.4.2.53). Catalysed by undecaprenyl-phosphate 4-deoxy-4-formamido-L-arabinose transferase: yfbF (ECIAI39_2401).
Step 6: Undecaprenyl phosphate alpha-L-Ara4FN => Undecaprenyl phosphate alpha-L-Ara4N. Undecaprenyl phosphate alpha-L-Ara4FN + H2O <=> Undecaprenyl phosphate alpha-L-Ara4N + Formate (R07662, EC 3.5.1.-). Catalysed by undecaprenyl phosphate-alpha-L-ara4FN deformylase: yfbH (ECIAI39_2403).

Reaction sequence 2:
Step 1: Sedoheptulose 7-phosphate <=> D-glycero-beta-D-manno-Heptose 7-phosphate (R05645, EC 5.3.1.28). Catalysed by D-sedoheptulose 7-phosphate isomerase: lpcA (ECIAI39_0430).
Step 2: D-glycero-beta-D-manno-Heptose 7-phosphate => D-glycero-beta-D-manno-Heptose 1,7-bisphosphate. ATP + D-glycero-beta-D-manno-Heptose 7-phosphate <=> ADP + D-glycero-beta-D-manno-Heptose 1,7-bisphosphate (R05646, EC 2.7.1.167). Catalysed by D-beta-D-heptose 7-phosphate kinase / D-beta-D-heptose 1-phosphate adenosyltransferase: rfaE (ECIAI39_3548).
Step 3: D-glycero-beta-D-manno-Heptose 1,7-bisphosphate => D-glycero-beta-D-manno-Heptose 1-phosphate. D-glycero-beta-D-manno-Heptose 1,7-bisphosphate + H2O <=> D-glycero-beta-D-manno-Heptose 1-phosphate + Orthophosphate (R05647, EC 3.1.3.82). Catalysed by D-glycero-D-manno-heptose 1,7-bisphosphate phosphatase: gmhB (ECIAI39_0443).
Step 4: D-glycero-beta-D-manno-Heptose 1-phosphate => ADP-D-glycero-beta-D-manno-heptose. ATP + D-glycero-beta-D-manno-Heptose 1-phosphate <=> Diphosphate + ADP-D-glycero-beta-D-manno-heptose (R05644, EC 2.7.7.70). Catalysed by D-beta-D-heptose 7-phosphate kinase / D-beta-D-heptose 1-phosphate adenosyltransferase: rfaE.
Step 5: ADP-D-glycero-beta-D-manno-heptose <=> ADP-L-glycero-beta-D-manno-heptose (R05176, EC 5.1.3.20). Catalysed by ADP-L-glycero-D-manno-heptose 6-epimerase: waaD (ECIAI39_4139).

Reaction sequence 3:
Step 1: D-Ribulose 5-phosphate <=> D-Arabinose 5-phosphate. D-Arabinose 5-phosphate <=> D-Ribulose 5-phosphate (R01530, EC 5.3.1.13). Catalysed by arabinose-5-phosphate isomerase: kdsD (ECIAI39_3692).
Step 2: D-Arabinose 5-phosphate => 3-Deoxy-D-manno-octulosonate 8-phosphate. 3-Deoxy-D-manno-octulosonate 8-phosphate + Orthophosphate <=> Phosphoenolpyruvate + D-Arabinose 5-phosphate + H2O (R03254, EC 2.5.1.55). Catalysed by 2-dehydro-3-deoxyphosphooctonate aldolase (KDO 8-P synthase): kdsA (ECIAI39_1551).
Step 3: 3-Deoxy-D-manno-octulosonate 8-phosphate => 3-Deoxy-D-manno-octulosonate. 3-Deoxy-D-manno-octulosonate 8-phosphate + H2O <=> 3-Deoxy-D-manno-octulosonate + Orthophosphate (R03350, EC 3.1.3.45). Catalysed by 3-deoxy-D-manno-octulosonate 8-phosphate phosphatase (KDO 8-P phosphatase): kdsC (ECIAI39_3693).
Step 4: 3-Deoxy-D-manno-octulosonate => CMP-3-deoxy-D-manno-octulosonate. CTP + 3-Deoxy-D-manno-octulosonate <=> Diphosphate + CMP-3-deoxy-D-manno-octulosonate (R03351, EC 2.7.7.38). Catalysed by 3-deoxy-manno-octulosonate cytidylyltransferase (CMP-KDO synthetase): kdsB (ECIAI39_2229), kpsU (ECIAI39_3436).

Reaction sequence 4:
Step 1: D-Glucose 1-phosphate => dTDP-glucose. dTTP + D-Glucose 1-phosphate <=> Diphosphate + dTDP-glucose (R02328, EC 2.7.7.24). Catalysed by glucose-1-phosphate thymidylyltransferase: rmlA (ECIAI39_0976), rffH (ECIAI39_2998).
Step 2: dTDP-glucose => dTDP-4-oxo-6-deoxy-D-glucose. dTDP-glucose <=> dTDP-4-oxo-6-deoxy-D-glucose + H2O (R06513, EC 4.2.1.46). Catalysed by dTDP-glucose 4,6-dehydratase: rmlB (ECIAI39_0974), rffG (ECIAI39_2999).
Step 3: dTDP-4-oxo-6-deoxy-D-glucose <=> dTDP-4-dehydro-beta-L-rhamnose (R06514, EC 5.1.3.13). Catalysed by dTDP-4-dehydrorhamnose 3,5-epimerase: rmlC (ECIAI39_0977).
Step 4: dTDP-4-dehydro-beta-L-rhamnose => dTDP-L-rhamnose. dTDP-L-rhamnose + NADP+ <=> dTDP-4-dehydro-beta-L-rhamnose + NADPH + H+ (R02777, EC 1.1.1.133). Catalysed by dTDP-4-dehydrorhamnose reductase: rmlD (ECIAI39_0975).

Reaction sequence 5:
Step 1: D-Glucose 1-phosphate => dTDP-glucose. Reaction R02328 (rmlA, rffH), as in step 1 of reaction sequence 4.
Step 2: dTDP-glucose => dTDP-4-oxo-6-deoxy-D-glucose. Reaction R06513 (rmlB, rffG), as in step 2 of reaction sequence 4.
Step 3: dTDP-4-oxo-6-deoxy-D-glucose => dTDP-4-amino-4,6-dideoxy-D-galactose. dTDP-4-amino-4,6-dideoxy-D-galactose + 2-Oxoglutarate <=> dTDP-4-oxo-6-deoxy-D-glucose + L-Glutamate (R04438, EC 2.6.1.59). Catalysed by dTDP-4-amino-4,6-dideoxygalactose transaminase: rffA (ECIAI39_2996).
Step 4: dTDP-4-amino-4,6-dideoxy-D-galactose => dTDP-4-acetamido-4,6-dideoxy-alpha-D-galactose. Acetyl-CoA + dTDP-4-amino-4,6-dideoxy-D-galactose <=> CoA + dTDP-4-acetamido-4,6-dideoxy-alpha-D-galactose (R10142, EC 2.3.1.210). Catalysed by dTDP-4-amino-4,6-dideoxy-D-galactose acyltransferase: rffC (ECIAI39_2997).

Reaction sequence 6:
Step 1: D-Glucose 1-phosphate => dTDP-glucose. Reaction R02328 (rmlA, rffH), as in step 1 of reaction sequence 4.
Step 2: dTDP-glucose => dTDP-4-oxo-6-deoxy-D-glucose. Reaction R06513 (rmlB, rffG), as in step 2 of reaction sequence 4.
Step 3: dTDP-4-oxo-6-deoxy-D-glucose => dTDP-4-amino-4,6-dideoxy-D-glucose. dTDP-4-amino-4,6-dideoxy-D-glucose + 2-Oxoglutarate <=> dTDP-4-oxo-6-deoxy-D-glucose + L-Glutamate (R02773, EC 2.6.1.33). Catalysed by dTDP-4-amino-4,6-dideoxy-D-glucose transaminase: vioA (ECIAI39_0979).
Step 4: dTDP-4-amino-4,6-dideoxy-D-glucose => dTDP-4-acetamido-4,6-dideoxy-D-glucose. Acetyl-CoA + dTDP-4-amino-4,6-dideoxy-D-glucose <=> CoA + dTDP-4-acetamido-4,6-dideoxy-D-glucose (R10174, EC 2.3.1.209). Catalysed by dTDP-4-amino-4,6-dideoxy-D-glucose acyltransferase: vioB (ECIAI39_0980).

Reaction sequence 7:
Step 1: UDP-N-acetyl-alpha-D-glucosamine => N-Acetyl-D-mannosamine. UDP-N-acetyl-alpha-D-glucosamine + H2O <=> N-Acetyl-D-mannosamine + UDP (R00414, EC 3.2.1.183). Catalysed by UDP-N-acetylglucosamine 2-epimerase (hydrolysing): neuC (ECIAI39_3441).
Step 2: N-Acetyl-D-mannosamine => N-Acetylneuraminate. N-Acetylneuraminate + Orthophosphate <=> N-Acetyl-D-mannosamine + Phosphoenolpyruvate + H2O (R01804, EC 2.5.1.56). Catalysed by N-acetylneuraminate synthase: neuB (ECIAI39_3443).
Step 3: N-Acetylneuraminate <=> CMP-N-acetylneuraminate. CTP + N-Acetylneuraminate <=> Diphosphate + CMP-N-acetylneuraminate (R01117, EC 2.7.7.43). Catalysed by N-acylneuraminate cytidylyltransferase: neuA (ECIAI39_3442).

Reaction sequence 8:
Step 1: GDP-mannose => GDP-4-dehydro-6-deoxy-D-mannose. GDP-mannose <=> GDP-4-dehydro-6-deoxy-D-mannose + H2O (R00888, EC 4.2.1.47). Catalysed by GDPmannose 4,6-dehydratase: gmd (ECIAI39_0962).
Step 2: GDP-4-dehydro-6-deoxy-D-mannose => GDP-L-fucose. GDP-L-fucose + NADP+ <=> GDP-4-dehydro-6-deoxy-D-mannose + NADPH + H+ (R05692, EC 1.1.1.271). Catalysed by GDP-L-fucose synthase: fcl (ECIAI39_0963).

Reaction sequence 9:
Step 1: UDP-N-acetyl-alpha-D-glucosamine <=> UDP-N-acetyl-D-mannosamine (R00420, EC 5.1.3.14). Catalysed by UDP-N-acetylglucosamine 2-epimerase (non-hydrolysing): neuC, rffE (ECIAI39_3001).
Step 2: UDP-N-acetyl-D-mannosamine => UDP-N-acetyl-D-mannosaminouronate. UDP-N-acetyl-D-mannosamine + 2 NAD+ + H2O <=> UDP-N-acetyl-D-mannosaminouronate + 2 NADH + 2 H+ (R03317, EC 1.1.1.336). Catalysed by UDP-N-acetyl-D-mannosaminuronic acid dehydrogenase: rffD (ECIAI39_3000).

Reaction sequence 10 (genes listed for only part of it):
Step 1: Sedoheptulose 7-phosphate <=> D-glycero-alpha-D-manno-Heptose 7-phosphate (R09769, EC 5.3.1.28). Catalysed by D-sedoheptulose 7-phosphate isomerase: lpcA.
Step 2: D-glycero-alpha-D-manno-Heptose 7-phosphate => D-glycero-alpha-D-manno-Heptose 1,7-bisphosphate. Reaction R09770. No gene is listed for this step.
Step 3: D-glycero-alpha-D-manno-Heptose 1,7-bisphosphate => D-glycero-alpha-D-manno-Heptose 1-phosphate. D-glycero-alpha-D-manno-Heptose 1,7-bisphosphate + H2O <=> D-glycero-alpha-D-manno-Heptose 1-phosphate + Orthophosphate (R09771, EC 3.1.3.83). Catalysed by D-glycero-D-manno-heptose 1,7-bisphosphate phosphatase: gmhB.
Step 4: D-glycero-alpha-D-manno-Heptose 1-phosphate => GDP-D-glycero-alpha-D-manno-heptose. Reaction R09772. No gene is listed for this step.

Further reactions:
* N-Acetyl-D-mannosamine => N-Acetyl-D-mannosamine 6-phosphate. ATP + N-Acetyl-D-mannosamine <=> ADP + N-Acetyl-D-mannosamine 6-phosphate (R02705, EC 2.7.1.60). Catalysed by N-acylmannosamine kinase: nanK (ECIAI39_3711).
* N-Acetyl-D-mannosamine 6-phosphate <=> N-Acetylneuraminate 9-phosphate. N-Acetylneuraminate 9-phosphate + Orthophosphate <=> N-Acetyl-D-mannosamine 6-phosphate + Phosphoenolpyruvate + H2O (R04435, EC 2.5.1.56). Catalysed by N-acetylneuraminate synthase: neuB.
* D-Mannose 1-phosphate <=> GDP-mannose. GTP + D-Mannose 1-phosphate <=> Diphosphate + GDP-mannose (R00885, EC 2.7.7.13). Catalysed by mannose-1-phosphate guanylyltransferase: cpsB (ECIAI39_0966), manC (ECIAI39_0987).
* N-Glycoloyl-neuraminate <=> CMP-N-glycoloylneuraminate. CTP + N-Glycoloyl-neuraminate <=> Diphosphate + CMP-N-glycoloylneuraminate (R04215, EC 2.7.7.43). Catalysed by N-acylneuraminate cytidylyltransferase: neuA.
* N-Acetylneuraminate => N-Acetyl-D-mannosamine. N-Acetylneuraminate <=> N-Acetyl-D-mannosamine + Pyruvate (R01811, EC 4.1.3.3). Catalysed by N-acetylneuraminate lyase: nanA (ECIAI39_3714).
* D-Glucose 1-phosphate <=> UDP-glucose. UTP + D-Glucose 1-phosphate <=> Diphosphate + UDP-glucose (R00289, EC 2.7.7.9). Catalysed by UTP--glucose-1-phosphate uridylyltransferase: galF (ECIAI39_0973), galU (ECIAI39_1571).
* N-Acetyl-alpha-D-glucosamine 1-phosphate => UDP-N-acetyl-alpha-D-glucosamine. UTP + N-Acetyl-alpha-D-glucosamine 1-phosphate <=> Diphosphate + UDP-N-acetyl-alpha-D-glucosamine (R00416, EC 2.7.7.23). Catalysed by bifunctional UDP-N-acetylglucosamine pyrophosphorylase / glucosamine-1-phosphate N-acetyltransferase: glmU (ECIAI39_4334).

Compounds on the reference map, across all species:
UDP-glucose; UDP-N-acetyl-alpha-D-glucosamine; UDP-alpha-D-galactose; D-Fructose 6-phosphate; GDP-mannose; D-Glucose 1-phosphate; CMP-N-acetylneuraminate; UDP-glucuronate; UDP-N-acetyl-D-galactosamine; N-Acetylneuraminate; D-Mannose 6-phosphate; GDP-L-fucose; CDP-glucose; UDP-D-galacturonate; D-Mannose 1-phosphate; N-Acetyl-D-mannosamine; dTDP-4-dehydro-beta-L-rhamnose; dTDP-glucose; UDP-N-acetyl-D-mannosamine; CDP-4-dehydro-6-deoxy-D-glucose; GDP-4-dehydro-6-deoxy-D-mannose; CDP-abequose; UDP-L-iduronate; GDP-6-deoxy-D-talose; GDP-6-deoxy-D-mannose; dTDP-6-deoxy-beta-L-talose; dTDP-L-rhamnose; CDP-3,6-dideoxy-D-glucose; CDP-3,6-dideoxy-D-mannose; UDP-alpha-D-galactofuranose; dTDP-4-amino-4,6-dideoxy-D-glucose; CDP-4-dehydro-3,6-dideoxy-D-glucose; dTDP-4-amino-4,6-dideoxy-D-galactose; N-Acetyl-alpha-D-glucosamine 1-phosphate; UDP-N-acetyl-2-amino-2-deoxy-D-glucuronate; UDP-2-acetamido-4-dehydro-2,6-dideoxyglucose; UDP-2-acetamido-4-amino-2,4,6-trideoxy-alpha-D-glucose; dTDP-4-acetamido-4,6-dideoxy-D-glucose; UDP-N-acetyl-D-mannosaminouronate; dTDP-D-fucose; dTDP-4-oxo-6-deoxy-D-glucose; dTDP-3-oxo-6-deoxy-D-glucose; dTDP-3-amino-3,6-dideoxy-D-glucose; UDP-N-acetyl-D-galactosaminuronic acid; CDP-4-dehydro-3,6-dideoxy-D-glucose epimer; CDP-ascarylose; UDP-2,3-diacetamido-2,3-dideoxy-alpha-D-glucuronate; UDP-2,3-diacetamido-2,3-dideoxy-alpha-D-mannuronate; UDP-2-acetamido-2,6-dideoxy-beta-L-arabino-hexos-4-ulose; dTDP-3-amino-3,6-dideoxy-alpha-D-galactopyranose; dTDP-3-dehydro-6-deoxy-alpha-D-galactopyranose; UDP-4-amino-4,6-dideoxy-N-acetyl-beta-L-altrosamine; UDP-2,4-bis(acetamido)-2,4,6-trideoxy-beta-L-altropyranose; 2,4-Bis(acetamido)-2,4,6-trideoxy-beta-L-altropyranose; Pseudaminic acid; CMP-pseudaminic acid; dTDP-3-acetamido-3,6-dideoxy-alpha-D-galactopyranose; UDP-2-acetamido-3-amino-2,3-dideoxy-alpha-D-glucuronate; UDP-2-acetamido-2-deoxy-alpha-D-ribo-hex-3-uluronate; dTDP-4-acetamido-4,6-dideoxy-alpha-D-galactose; GDP-4-dehydro-3,6-dideoxy-alpha-D-mannose; GDP-beta-L-colitose; GDP-4-amino-4,6-dideoxy-alpha-D-mannose; GDP-4-acetamido-4,6-dideoxy-alpha-D-mannose; dTDP-alpha-D-fucofuranose; UDP-2-acetamido-2,6-dideoxy-beta-L-talose; UDP-2-acetamido-2,6-dideoxy-beta-L-lyxo-4-hexulose; UDP-N-acetyl-beta-L-fucosamine; UDP-2-acetamido-2-deoxy-alpha-D-galacturonamide; UDP-2,3-dideoxy-2-acetamido-3-acetamidino-alpha-D-mannuronic acid; UDP-2-acetamido-4-(D-alanylamino)-2,4,6-trideoxy-alpha-D-glucopyranose; UDP-2-acetamido-4-(D-alanylamino)-2,4,6-trideoxy-alpha-D-mannopyranose; 2-Acetamido-4-(D-alanylamino)-2,4,6-trideoxy-D-mannopyranose; 5-N-Acetyl-7-N-(D-alanyl)-legionaminic acid; CMP-5-N-acetyl-7-N-(D-alanyl)-legionaminic acid; UDP-2,4-diacetamido-2,4,6-trideoxy-beta-L-idose; UDP-2,4-diacetamido-2,4,6-trideoxy-beta-L-gulose; 2,4-Diacetamido-2,4,6-trideoxy-beta-L-gulose; 5,7-Diacetamido-3,5,7,9-tetradeoxy-L-glycero-D-galacto-non-2-ulosonic acid; CMP-5,7-diacetamido-3,5,7,9-tetradeoxy-L-glycero-D-galacto-non-2-ulosonic acid; dTDP-3-acetamido-3,6-dideoxy-alpha-D-glucose; UDP-2-acetamido-2,6-dideoxy-beta-L-mannose; UDP-2-acetamido-2,6-dideoxy-beta-L-glucose; UDP-2-acetamido-2,6-dideoxy-alpha-D-galactose; UDP-2-acetamido-2,6-dideoxy-alpha-D-glucose; UDP-2,6-dideoxy-2-acetamidino-beta-L-galactose; UDP-4-amino-4,6-dideoxy-N-acetyl-beta-L-idosamine; GDP-N-formyl-alpha-D-perosamine; UDP-2-acetamido-4-amino-2,4,6-trideoxy-D-galactose; UDP-2-acetamido-2-deoxy-L-altruronic acid

This pathway is O-Antigen nucleotide sugar biosynthesis - Escherichia coli O7:K1 IAI39 (ExPEC).
KEGG pathway ect00541
Class: Metabolism > Glycan biosynthesis and metabolism

The O-antigen is a repetitive glycan polymer with a repeat unit of two to six sugar residues, and comprises the outermost and immunogenic domain of the lipopolysaccharide (map00540). Most of the sugar residues are derived from nucleotide sugars and the genes for their biosynthesis seem to be well conserved among Gram-negative bacterial species. They include UDP-sugars synthesized from Glc-1P via UDP-Glc or from GlcNAc-1P via UDP-GlcNAc, GDP-sugars synthesized from Fru-6P via GDP-Man, and dTDP-sugars and CDP-sugars synthesized from Glc-1P via dTDP-Glc and CDP-Glc, respectively. CMP-sugars are also synthesized from UDP-GlcNAc. The O-antigen nucleotide sugar biosynthesis genes often form gene clusters with glycosyltransferase genes and other processing genes such as for translocation and polymerization.

Modules complete in this genome:
* CMP-KDO biosynthesis, ribulose-5P => CMP-KDO (M00063)
* ADP-LDmanHep biosynthesis, sedoheptulose-7P => ADP-LDmanHep (M00064)
* Und-P-alpha-L-Ara4N biosynthesis, UDP-Glc => UDP-L-Ara4FN => Und-P-alpha-L-Ara4N (M00761)
* dTDP-L-Rha biosynthesis, Glc-1P => dTDP-L-Rha (M00793)
* CMP-Neu5Ac biosynthesis, bacteria, UDP-GlcNAc => CMP-Neu5Ac (M00922)
* GDP-L-Fuc biosynthesis, GDP-Man => GDP-L-Fuc (M01016)
* UDP-ManNAcA biosynthesis, UDP-GlcNAc => UDP-ManNAcA (M01014)
* dTDP-D-Fuc4NAc biosynthesis, Glc-1P => dTDP-D-Fuc4NAc (M01025)
* dTDP-Qui4NAc biosynthesis, Glc-1P => dTDP-Qui4NAc (M01026)

Related pathways:
* Amino sugar and nucleotide sugar metabolism
